Organism: Mus musculus
Category: Metabolic
Propagated by homology from PW022274

Description
A triglyceride (TG, triacylglycerol, TAG, or triacylglyceride) is an ester derived from glycerol and three fatty acids. Triglycerides are the main constituents of body fat in humans and other animals, as well as vegetable fat. They are also present in the blood to enable the bidirectional transference of adipose fat and blood glucose from the liver, and are a major component of human skin oils (Wikipedia). De novo biosynthesis of triglycerides is also known as the phosphatidic acid pathway, and it is mainly associated with the liver and adipose tissue. All membrane-localized enzymes are coloured dark green in the image. First, dihydroxyacetone phosphate (or glycerone phosphate) from glycolysis is used by the cytosolic enzyme glycerol-3-phosphate dehydrogenase [NAD(+)] to synthesize sn-glycerol 3-phosphate. Second, the mitochondrial outer membrane enzyme glycerol-3-phosphate acyltransferase esterifies an acyl-group to the sn-1 position of sn-glycerol 3-phosphate to form 1-acyl-sn-glycerol 3-phosphate (lysophosphatidic acid or LPA). The next three steps are localized to the endoplasmic reticulum membrane. The enzyme 1-acyl-sn-glycerol-3-phosphate acyltransferase converts LPA into phosphatidic acid (1,2-diacyl-sn-glycerol 3-phosphate) by esterifying an acyl-group to the sn-2 position of the glycerol backbone. Next, magnesium-dependent phosphatidate phosphatase catalyzes the conversion of phosphatidic acid into diacylglycerol. Last, the enzyme diacylglycerol O-acyltransferase synthesizes triacylglycerol from diacylglycerol and a fatty acyl-CoA.

Reactions and transport
1. NADH + Dihydroxyacetone phosphate + Hydrogen Ion => NAD + Glycerol 3-phosphate; catalyst: Glycerol-3-phosphate dehydrogenase [NAD(+)], cytoplasmic (Gpd1)
2. Palmitoleyl-CoA + Glycerol 3-phosphate => Coenzyme A + LPA(16:1(9Z)/0:0); catalyst: Glycerol-3-phosphate acyltransferase 1, mitochondrial (Gpam)
3. Transport: LPA(16:1(9Z)/0:0) [Mitochondrial Outer Membrane] => LPA(16:1(9Z)/0:0) [Endoplasmic Reticulum Membrane]
4. LPA(16:1(9Z)/0:0) + Meadoyl-CoA => Coenzyme A + PA(16:1(9Z)/20:3(5Z,8Z,11Z)); catalyst: 1-acyl-sn-glycerol-3-phosphate acyltransferase beta (Agpat2)
5. Water + PA(16:1(9Z)/20:3(5Z,8Z,11Z)) => Phosphate + DG(16:1(9Z)/20:3(5Z,8Z,11Z)/0:0); catalyst: Phosphatidate phosphatase LPIN1 (Lpin1)
6. Eicosatetraenoyl-CoA + DG(16:1(9Z)/20:3(5Z,8Z,11Z)/0:0) => Coenzyme A + TG(16:1(9Z)/20:3(5Z,8Z,11Z)/20:4(8Z,11Z,14Z,17Z)); catalyst: Diacylglycerol O-acyltransferase 1 (Dgat1)

Linked pathways
Glycolysis via Dihydroxyacetone phosphate

Proteins
Diacylglycerol O-acyltransferase 1 (Dgat1, Q9Z2A7); Glycerol-3-phosphate acyltransferase 1, mitochondrial (Gpam, Q61586); Phosphatidate phosphatase LPIN1 (Lpin1, Q91ZP3); 1-acyl-sn-glycerol-3-phosphate acyltransferase beta (Agpat2, Q8K3K7); Glycerol-3-phosphate dehydrogenase [NAD(+)], cytoplasmic (Gpd1, P13707)

Metabolites
Coenzyme A; DG(16:1(9Z)/20:3(5Z,8Z,11Z)/0:0); Dihydroxyacetone phosphate; Eicosatetraenoyl-CoA; Glycerol 3-phosphate; Hydrogen Ion; LPA(16:1(9Z)/0:0); Meadoyl-CoA; NAD; NADH; PA(16:1(9Z)/20:3(5Z,8Z,11Z)); Palmitoleyl-CoA; Phosphate; TG(16:1(9Z)/20:3(5Z,8Z,11Z)/20:4(8Z,11Z,14Z,17Z)); Water

References
PMID 8944226

Pathway: De Novo Triacylglycerol Biosynthesis TG(16:1(9Z)/20:3(5Z,8Z,11Z)/20:4(8Z,11Z,14Z,17Z)) (SMP0065695, PW066705)